One subsystem of DSM27147_S345.asm1 (Gibbons-Lab/2023_cdiff_venturelli), a genome-scale metabolic model of an organism or community that the file does not name: 15 reactions and 15 genes.
The model file names no subsystems; reactions are grouped by the subsystem or pathway that their identifiers have in BiGG, VMH, KEGG or MetaCyc, so a group may be only a fragment of its pathway.

1. Homoserine O-succinyltransferase, EC 2.3.1.46
   L-Homoserine + Succinyl-CoA -> CoA + O-Succinyl-L-homoserine  (cytosol)
   Genes: DSM27147_S345_k141_12_192

2. O-succinylhomoserine lyase (L-cysteine), EC 2.5.1.48
   L-Cysteine + O-Succinyl-L-homoserine -> L-Cystathionine + H+ + Succinate  (cytosol)
   Genes: DSM27147_S345_k141_12_193

3. Cystathionine b-lyase, EC 4.4.1.8
   L-Cystathionine + H2O -> L-Homocysteine + Ammonium + Pyruvate  (cytosol)
   Genes: DSM27147_S345_k141_159_24 or DSM27147_S345_k141_230_126 or DSM27147_S345_k141_290_53 or DSM27147_S345_k141_34_88

4. Adenosylhomocysteinase, EC 3.3.1.1
   S-Adenosyl-L-homocysteine + H2O <-> Adenosine + L-Homocysteine  (cytosol)
   Genes: DSM27147_S345_k141_230_8

5. Cystathionine beta synthase, EC 4.2.1.22
   L-Homocysteine + L-Serine -> L-Cystathionine + H2O  (cytosol)
   Genes: DSM27147_S345_k141_12_356

6. Metb1 (rev), EC 2.5.1.48
   O Acetyl L homoserine + L-Cysteine <-> Acetate + L-Cystathionine + H+  (cytosol)

7. HCYSS2
   Acetate + H+ + L-Homocysteine + Sulfite + Oxidized thioredoxin -> O Acetyl L homoserine + Reduced thioredoxin + Thiosulfate  (cytosol)

8. O acetylhomoserine  thiol  lyase, EC 2.5.1.49
   O Acetyl L homoserine + Methanethiol -> Acetate + H+ + L-Methionine  (cytosol)
   Genes: DSM27147_S345_k141_12_193 and DSM27147_S345_k141_12_430

9. Methionine adenosyltransferase, EC 2.5.1.6
   ATP + H2O + L-Methionine -> S-Adenosyl-L-methionine + Phosphate + Diphosphate  (cytosol)
   Genes: DSM27147_S345_k141_153_21

10. Homocysteine S-methyltransferase, EC 2.1.1.10
   S-Adenosyl-L-methionine + L-Homocysteine -> S-Adenosyl-L-homocysteine + H+ + L-Methionine  (cytosol)
   Genes: DSM27147_S345_k141_159_62 or DSM27147_S345_k141_37_7

11. S-adenosylhomocysteine nucleosidase, EC 3.2.2.9
   S-Adenosyl-L-homocysteine + H2O -> Adenine + S-Ribosyl-L-homocysteine  (cytosol)
   Genes: DSM27147_S345_k141_230_8

12. S-ribosylhomocysteine cleavage enzyme, EC 4.4.1.21
   S-Ribosyl-L-homocysteine -> 4,5-dihydroxy-2,3-pentanedione + L-Homocysteine  (cytosol)
   Genes: DSM27147_S345_k141_37_9

13. Methionine synthase, EC 2.1.1.13
   5-Methyltetrahydrofolate + L-Homocysteine -> H+ + L-Methionine + 5,6,7,8-Tetrahydrofolate  (cytosol)
   Genes: DSM27147_S345_k141_12_287 or DSM27147_S345_k141_37_7

14. Methionine g lyase, EC 4.4.1.11
   H2O + L-Methionine -> 2-Oxobutanoate + Methanethiol + Ammonium  (cytosol)
   Genes: DSM27147_S345_k141_102_28

15. O acetylhomoserine  thiol  lyase, EC 2.5.1.49
   O Acetyl L homoserine + Hydrogen sulfide -> Acetate + H+ + L-Homocysteine  (cytosol)
   Genes: DSM27147_S345_k141_12_193

Subsystem: Methionine Metabolism